Citric Acid Cycle in an organism or community that the file does not name
Subsystem of ECOR11_model (tsuruubi/ECORMA), a genome-scale metabolic model of an organism or community that the file does not name. It holds 15 reactions and 26 genes.
The model file names no subsystems; reactions are grouped by the subsystem or pathway that their identifiers have in BiGG, VMH, KEGG or MetaCyc, so a group may be only a fragment of its pathway.

1. Fumarate reductase (FRD3), EC 1.3.99.1
   2-Demethylmenaquinol 8 + Fumarate -> 2-Demethylmenaquinone 8 + Succinate  (cytosol)
   Genes: (ECOR11_cds_2516 and ECOR11_cds_2518 and ECOR11_cds_2519) or (ECOR11_cds_2516 and ECOR11_cds_2517 and ECOR11_cds_2518 and ECOR11_cds_2519)

2. Succinyl-CoA synthetase (ADP-forming) (SUCOAS), EC 6.2.1.5
   ATP + CoA + Succinate <-> ADP + Phosphate + Succinyl-CoA  (cytosol)
   Genes: ECOR11_cds_4603 or (ECOR11_cds_3848 and ECOR11_cds_3849)

3. Fumarase (FUM), EC 4.2.1.2
   Fumarate + H2O <-> L-Malate  (cytosol)
   Genes: ECOR11_cds_1188 or ECOR11_cds_1189 or ECOR11_cds_2232

4. Malate dehydrogenase (MDH), EC 1.1.1.299, 1.1.1.37
   L-Malate + NAD+ <-> H+ + NADH + Oxaloacetate  (cytosol)
   Genes: ECOR11_cds_1547 or ECOR11_cds_2679

5. Citrate synthase (CS), EC 2.3.3.1, 2.3.3.16, 2.3.3.3
   Acetyl-CoA + H2O + Oxaloacetate -> Citrate + CoA + H+  (cytosol)
   Genes: ECOR11_cds_3858

6. Aconitate hydratase (ACONT), EC 4.2.1.3
   Citrate <-> Isocitrate  (cytosol)
   Genes: ECOR11_cds_3896

7. Aconitase (half-reaction B, Isocitrate hydro-lyase) (ACONTb), EC 4.2.1.3
   Cis-Aconitate + H2O <-> Isocitrate  (cytosol)
   Genes: ECOR11_cds_0557 or ECOR11_cds_2915 or ECOR11_cds_3896

8. Isocitrate dehydrogenase (NADP) (ICDHyr), EC 1.1.1.42
   Isocitrate + NADP+ <-> 2-Oxoglutarate + CO2 + NADPH  (cytosol)
   Genes: ECOR11_cds_1767

9. 2-Oxogluterate dehydrogenase (AKGDH), EC 1.2.1.52, 1.2.4.2, 1.8.1.4, 2.3.1.61
   2-Oxoglutarate + CoA + NAD+ -> CO2 + NADH + Succinyl-CoA  (cytosol)
   Genes: ECOR11_cds_0560 or (ECOR11_cds_0560 and ECOR11_cds_3850 and ECOR11_cds_3851)

10. Aconitase (half-reaction A, Citrate hydro-lyase) (ACONTa), EC 4.2.1.3
   Citrate <-> Cis-Aconitate + H2O  (cytosol)
   Genes: ECOR11_cds_0557 or ECOR11_cds_2915 or ECOR11_cds_3896

11. Citrate lyase (CITL), EC 4.1.3.6
   Citrate -> Acetate + Oxaloacetate  (cytosol)
   Genes: ECOR11_cds_2810 or (ECOR11_cds_2809 and ECOR11_cds_2810 and ECOR11_cds_2811) or (ECOR11_cds_2808 and ECOR11_cds_2809 and ECOR11_cds_2810 and ECOR11_cds_2811)

12. Malate dehydrogenase (ubiquinone 8 as acceptor) (MDH2)
   L-Malate + Ubiquinone-8 -> Oxaloacetate + Ubiquinol-8  (cytosol)
   Genes: ECOR11_cds_0365

13. Malate dehydrogenase (menaquinone 8 as acceptor) (MDH3)
   L-Malate + Menaquinone 8 -> Menaquinol 8 + Oxaloacetate  (cytosol)
   Genes: ECOR11_cds_0365

14. Fumarate reductase (FRD2)
   Fumarate + Menaquinol 8 -> Menaquinone 8 + Succinate  (cytosol)
   Genes: (ECOR11_cds_2516 and ECOR11_cds_2518 and ECOR11_cds_2519) or (ECOR11_cds_2516 and ECOR11_cds_2517 and ECOR11_cds_2518 and ECOR11_cds_2519)

15. Succinate dehydrogenase (SUCD1), EC 1.3.5.1
   FADH2 + Fumarate -> FAD + Succinate  (cytosol)
   Genes: ECOR11_cds_2570